L-idonate degradation in an organism or community that the file does not name
Subsystem of allOutput (diCenzo-GC/S_meliloti_pSymA_swapping), a genome-scale metabolic model of an organism or community that the file does not name. It holds 3 reactions and 3 genes.
The model file names no subsystems; reactions are grouped by the subsystem or pathway that their identifiers have in BiGG, VMH, KEGG or MetaCyc, so a group may be only a fragment of its pathway.

reaction | equation | compartment | EC | gene rule | PMID
L-Idonate:NADP oxidoreductase | L-Idonate + NADP <-> H+ + 5-Dehydrogluconate + NADPH | cytosol | 1.1.1.128, 1.1.1.264 | sma0512 or smb20445 | -
L-Idonate:NAD oxidoreductase | NAD + L-Idonate <-> H+ + NADH + 5-Dehydrogluconate | cytosol | 1.1.1.264, 1.1.1.366 | sma0512 or smb20445 | -
D-Gluconate:NADP+ 5-oxidoreductase | NADP + GLCN <-> H+ + 5-Dehydrogluconate + NADPH | cytosol | 1.1.1.69 | smb20692 | -